One subsystem of lane122s000537_shovill (franciscozorrilla/soil_auxo), a genome-scale metabolic model of an organism or community that the file does not name: 12 reactions and 13 genes.
The model file names no subsystems; reactions are grouped by the subsystem or pathway that their identifiers have in BiGG, VMH, KEGG or MetaCyc, so a group may be only a fragment of its pathway.

1. 2-dehydro-3-deoxy-phosphogluconate aldolase, EC 4.1.2.14, 4.1.2.55
   2-Dehydro-3-deoxy-D-gluconate 6-phosphate -> Glyceraldehyde 3-phosphate + Pyruvate  (cytosol)
   Genes: contig00003_126

2. Transaldolase, EC 2.2.1.2
   Glyceraldehyde 3-phosphate + Sedoheptulose 7-phosphate <-> D-Erythrose 4-phosphate + D-Fructose 6-phosphate  (cytosol)
   Genes: contig00001_991

3. Transketolase, EC 2.2.1.1
   D-Erythrose 4-phosphate + D-Xylulose 5-phosphate <-> D-Fructose 6-phosphate + Glyceraldehyde 3-phosphate  (cytosol)
   Genes: contig00004_204

4. Transketolase, EC 2.2.1.1
   Alpha-D-Ribose 5-phosphate + D-Xylulose 5-phosphate <-> Glyceraldehyde 3-phosphate + Sedoheptulose 7-phosphate  (cytosol)
   Genes: contig00004_204

5. Phosphofructokinase (s7p), EC 2.7.1.11
   ATP + Sedoheptulose 7-phosphate -> ADP + H+ + Sedoheptulose 1,7-bisphosphate  (cytosol)
   Genes: contig00005_117

6. Sedoheptulose-bisphosphatase, EC 3.1.3.11, 3.1.3.37
   H2O + Sedoheptulose 1,7-bisphosphate -> Phosphate + Sedoheptulose 7-phosphate  (cytosol)

7. Glucose 6-phosphate dehydrogenase, EC 1.1.1.363, 1.1.1.49
   D-Glucose 6-phosphate + Nicotinamide adenine dinucleotide phosphate <-> 6-phospho-D-glucono-1,5-lactone + H+ + Nicotinamide adenine dinucleotide phosphate - reduced  (cytosol)
   Genes: contig00009_26

8. 6-phosphogluconolactonase, EC 3.1.1.31
   6-phospho-D-glucono-1,5-lactone + H2O -> 6-Phospho-D-gluconate + H+  (cytosol)
   Genes: contig00001_998 or contig00007_278

9. Phosphogluconate dehydrogenase, EC 1.1.1.351, 1.1.1.44
   6-Phospho-D-gluconate + Nicotinamide adenine dinucleotide phosphate -> CO2 + Nicotinamide adenine dinucleotide phosphate - reduced + D-Ribulose 5-phosphate  (cytosol)
   Genes: contig00001_1086 or contig00002_791

10. Ribulose 5-phosphate 3-epimerase, EC 5.1.3.1
   D-Ribulose 5-phosphate <-> D-Xylulose 5-phosphate  (cytosol)
   Genes: contig00001_1029

11. Ribose-5-phosphate isomerase, EC 5.3.1.6
   Alpha-D-Ribose 5-phosphate <-> D-Ribulose 5-phosphate  (cytosol)
   Genes: contig00001_988 or contig00010_200

12. Glucose 6 phosphate isomerase, EC 5.1.3.15, 5.3.1.9
   D-Glucose 6-phosphate <-> Beta D glucose 6 phosphate  (cytosol)
   Genes: contig00004_201

Genes: contig00003_126, contig00009_26, contig00004_201, contig00001_1086, contig00002_791, contig00005_117, contig00001_998, contig00007_278, contig00001_1029, contig00001_988, contig00010_200, contig00001_991, contig00004_204

Subsystem: Pentose phosphate pathway